Glutathione metabolism in Klebsiella pneumoniae subsp pneumoniae KPNIH19
Subsystem of AGORA2 Klebsiella pneumoniae subsp pneumoniae KPNIH19, a genome-scale metabolic model of Klebsiella pneumoniae subsp pneumoniae KPNIH19, version 2.01. It holds 13 reactions and 25 genes.
Reactions are grouped by the subsystem they have in other AGORA2 strains.

reaction | equation | compartment | EC | gene rule | PMID
Alanyl Aminopeptidase (Cys-Gly) | L-cysteinylglycine + H2O -> L-cysteine + Glycine | cytoplasm | 3.4.11.1, 3.4.11.2, 3.4.11.23, 3.4.13.-, 3.4.13.18 | WP_002904806.1 or KPNIH19_RS12600 or KPNIH19_RS12040 or KPNIH19_RS17665 or KPNIH19_RS07040 or KPNIH19_RS07240 or KPNIH19_RS10400 or KPNIH19_RS12335 or KPNIH19_RS10400 | -
Gamma-Glutamylcysteine Synthetase | ATP + L-cysteine + L-glutamate -> ADP + gamma-L-Glutamyl-L-cysteine + H+ + phosphate | cytoplasm | 6.3.2.2 | KPNIH19_RS23400 or WP_002914353.1 | -
Glutathione Synthetase | ATP + gamma-L-Glutamyl-L-cysteine + Glycine -> ADP + Reduced glutathione + H+ + phosphate | cytoplasm | 6.3.2.3 | KPNIH19_RS18840 | -
Glutathione: 15-HPETE oxidoreductase | 15(S)-HPETE(1-) + 2 Reduced glutathione <-> Oxidized glutathione + H2O + (15S)-15-Hydroxy-5,8,11-cis-13-trans-eicosatetraenoate | cytoplasm | - | WP_002909084.1 or WP_002901230.1 or KPNIH19_RS15120 | -
glutathione disulfide reductase | 2 Reduced glutathione + NADP+ <-> Oxidized glutathione + H+ + NADPH | cytoplasm | 1.8.1.7 | KPNIH19_RS21960 | -
Glutathione Peroxidase | 2 Reduced glutathione + Hydrogen peroxide -> Oxidized glutathione + 2 H2O | cytoplasm | 1.11.1.9 | WP_002909084.1 or WP_002901230.1 or KPNIH19_RS15120 or WP_002901230.1 or KPNIH19_RS15120 or WP_002909084.1 | -
Glutathione:poly(4-glutamyl-cysteinyl)glycine 4-glutamylcysteinyltransferase | (gamma-Glutamylcysteine)n-glycine + Reduced glutathione <-> [Glu(-Cys)]n+1-Gly + Glycine | cytoplasm | - | WP_004151873.1 | -
(5-L-Glutamyl)-L-Amino-Acid 5-Glutamyltransferase (Cyclizing) | gamma-L-Glutamyl-L-cysteine -> 5-oxoprolinate + L-cysteine | cytoplasm | 2.3.2.4 | WP_002910650.1 or WP_002886724.1 | -
5-Oxoproline Amidohydrolase (ATP-Hydrolysing) (Ir) | 5-oxoprolinate + ATP + 2 H2O -> ADP + L-glutamate + H+ + phosphate | cytoplasm | 3.5.2.9 | WP_004151024.1 or WP_002916572.1 or KPNIH19_RS18805 | -
(5-Glutamyl)-peptide:amino-acid 5-glutamyltransferase | L-3-Cyanoalanine + L-glutamate + H+ <-> gamma-Glutamyl-beta-cyanoalanine + H2O | cytoplasm | 2.3.2.2 | KPNIH19_RS13690 | -
(5-Glutamyl)-peptide:amino-acid 5-glutamyltransferase | L-3-Cyanoalanine + L-glutamate + 2 H+ -> gamma-Glutamyl-3-aminopropiononitrile + CO2 + H2O | cytoplasm | 2.3.2.2 | KPNIH19_RS13690 | -
Gamma-glutamyltransferase | L-cysteinylglycine + L-glutamate -> Reduced glutathione + H2O | cytoplasm | 2.3.2.2 | KPNIH19_RS13690 | -
trypanothione:hydroperoxide oxidoreductase | N1,N8-Bis(glutathionyl)spermidine + Hydroperoxide <-> H2O + ROH + Trypanothione disulfide | cytoplasm | - | WP_002906030.1 or WP_002913805.1 or WP_002890386.1 | -

Genes: KPNIH19_RS13690, WP_002904806.1, KPNIH19_RS12600, KPNIH19_RS12040, KPNIH19_RS17665, KPNIH19_RS07040, KPNIH19_RS07240, KPNIH19_RS10400, KPNIH19_RS12335, KPNIH19_RS23400, WP_002914353.1, WP_002909084.1, WP_002901230.1, KPNIH19_RS15120, KPNIH19_RS21960, KPNIH19_RS18840, WP_004151024.1, WP_002916572.1, KPNIH19_RS18805, WP_004151873.1, WP_002906030.1, WP_002913805.1, WP_002890386.1, WP_002910650.1, WP_002886724.1